Lactobacillus iners SPIN 2503V10-D (Tjmoutinho/Lactobacillus): Pantothenate and CoA biosynthesis
Organism: Lactobacillus iners
9 reactions and 4 genes.
The model file names no subsystems; reactions are grouped by the subsystem or pathway that their identifiers have in BiGG, VMH, KEGG or MetaCyc, so a group may be only a fragment of its pathway.

- ATP + PAN <=> ADP + H+ + 4-phosphopantothenate in the cytosol. ATP:pantothenate 4'-phosphotransferase (EC 2.7.1.33), encoded by 879296_._3_._peg_._70 or 879296_._3_._peg_._70.
- CTP + L-Cysteine + 4-phosphopantothenate => PPi + CMP + 2 H+ + (R)-4'-Phosphopantothenoyl-L-cysteine in the cytosol. (R)-4'-Phosphopantothenate:L-cysteine ligase (EC 6.3.2.5), encoded by 879296_._3_._peg_._613.
- ATP + N-Pantothenoylcysteine <=> ADP + H+ + (R)-4'-Phosphopantothenoyl-L-cysteine in the cytosol. ATP:pantothenate 4'-phosphotransferase (EC 2.7.1.33), encoded by 879296_._3_._peg_._70.
- H+ + (R)-4'-Phosphopantothenoyl-L-cysteine => CO2 + Phosphopantetheine in the cytosol. N-[(R)-4'-Phosphopantothenoyl]-L-cysteine carboxy-lyase (EC 4.1.1.36), encoded by 879296_._3_._peg_._613 and 879296_._3_._peg_._613.
- ATP + Phosphopantetheine <=> PPi + Dephospho-CoA in the cytosol. ATP:pantetheine-4'-phosphate adenylyltransferase (EC 2.7.7.3), encoded by 879296_._3_._peg_._338.
- ATP + Dephospho-CoA => ADP + CoA + H+ in the cytosol. ATP:dephospho-CoA 3'-phosphotransferase (EC 2.7.1.24), encoded by 879296_._3_._peg_._1257.
- ATP + Pantetheine <=> ADP + H+ + Phosphopantetheine in the cytosol. ATP:pantothenate 4'-phosphotransferase (EC 2.7.1.33, 2.7.1.34), encoded by 879296_._3_._peg_._70.
- ATP + L-Cysteine + 4-phosphopantothenate => PPi + AMP + 2 H+ + (R)-4'-Phosphopantothenoyl-L-cysteine in the cytosol. (R)-4'-Phosphopantothenate:L-cysteine ligase (EC 6.3.2.5, 6.3.2.51), encoded by 879296_._3_._peg_._613.
- CoA + apo-ACP => Adenosine 3-5-bisphosphate + ACP in the cytosol. CoA:apo-[acyl-carrier-protein] pantetheinephosphotransferase (EC 2.7.8.-, 2.7.8.7), no gene assigned.

Genes: 879296_._3_._peg_._613, 879296_._3_._peg_._1257, 879296_._3_._peg_._338, 879296_._3_._peg_._70